BPE_RA5 (Devlin-Moyer/macaw): Toluene degradation
Organism: an organism or community that the file does not name
11 reactions and 22 genes.

1. 4-hydroxybenzaldehyde:NAD+ oxidoreductase, EC 1.2.1.28, 1.2.1.64
   H2O + NAD+ + 4-Hydroxybenzaldehyde <=> NADH + H+ + 4-Hydroxybenzoate  (system)
   Genes: BP0919

2. Benzaldehyde:NAD+ oxidoreductase, EC 1.2.1.28
   H2O + NAD+ + Benzaldehyde <=> NADH + H+ + Benzoate  (system)
   Genes: BP0919

3. toluene, ferredoxin:oxygen oxidoreductase;, EC 1.14.13.-
   H2O + Oxidized ferredoxin + Benzyl alcohol <=> Oxygen + Reduced ferredoxin + Toluene  (system)
   Genes: BP0066 or BP0065

4. Toluene,NADPH:oxogen oxidoreductase (3-hydroxylating), EC 1.14.13.-
   NADPH + Oxygen + H+ + Toluene <=> H2O + NADP+ + 3-Cresol  (system)
   Genes: BP0066 or BP0065

5. rxn03937
   Toluene <=> 4-Cresol  (system)
   Genes: BP0066 or BP0065

6. rxn03867, EC 2.3.1.-
   CoA + Benzoylsuccinyl-CoA <=> Succinyl-CoA + Benzoyl-CoA  (system)
   Genes: BP2099 or BP1784 or BP2557 or BP0636 or BP0332

7. rxn03868, EC 2.8.3.15
   Succinyl-CoA + Benzylsuccinate <=> Succinate + Benzylsuccinyl-CoA  (system)
   Genes: BP2559 or BP1779 or BP1353 or BP0143 or BP0199 or BP0642 or BP3849 or BP3709 or BP0416

8. rxn03878, EC 4.2.1.-
   H2O + E-Phenylitaconyl-CoA <=> (Hydroxymethylphenyl)succinyl-CoA  (system)
   Genes: BP0627 or BP3706 or BP3848

9. 3-hydroxybenzaldehyde:NAD+ oxidoreductase, EC 1.2.1.28, 1.2.1.64
   H2O + NAD+ + 3-Hydroxybenzaldehyde <=> NADH + H+ + 3-Hydroxybenzoate  (system)
   Genes: BP0919

10. dienelactone hydrolase, EC 3.1.1.45
   H2O + 3-Chloro-2-methyldienelactone <=> 3-Chloro-2-methylmaleylacetate  (system)
   Genes: BP1256 or BP2713

11. dienelactone hydrolase, EC 3.1.1.45
   H2O + 2-Chloro-5-methyl-cis-dienelactone <=> 2-Chloro-5-methylmaleylacetate  (system)
   Genes: BP1256 or BP2713

Genes: BP0919, BP0066, BP0065, BP2099, BP1784, BP2557, BP0636, BP0332, BP2559, BP1779, BP1353, BP0143, BP0199, BP0642, BP3849, BP3709, BP0416, BP0627, BP3706, BP3848, BP1256, BP2713